Amino sugar and nucleotide sugar metabolism in Psychrobacter sp.
Subsystem of Psychrobacter_sp__S18_bc14__testmultiplegenomes_RAST_fbamodel_SEED_model (TheMEMOLab/SalmonMicrobialGenomeAtlas_SMGA), a genome-scale metabolic model of Psychrobacter sp.. It holds 10 reactions and 11 genes.
The model file names no subsystems; reactions are grouped by the subsystem or pathway that their identifiers have in BiGG, VMH, KEGG or MetaCyc, so a group may be only a fragment of its pathway.

1. UDP-N-acetylmuramate:NADP+ oxidoreductase (rxn02285_c0), EC 1.1.1.158, 1.3.1.98
   NADP + UDP-MurNAc <-> NADPH + H+ + UDP-N-acetylglucosamine enolpyruvate  (cytosol_0)
   Genes: Psychrobacter_sp._S18_bc14__testmultiplegenomes.RAST.CDS.440

2. chitobiose N acetylglucosaminohydrolase (rxn00016_c0), EC 3.2.1.52
   H2O + Chitobiose -> 2 N-Acetyl-D-glucosamine  (cytosol_0)
   Genes: Psychrobacter_sp._S18_bc14__testmultiplegenomes.RAST.CDS.2818

3. Acetyl-CoA:D-glucosamine-1-phosphate N-acetyltransferase (rxn03638_c0), EC 2.3.1.157
   Acetyl-CoA + D-Glucosamine1-phosphate -> CoA + H+ + N-Acetyl-D-glucosamine1-phosphate  (cytosol_0)
   Genes: Psychrobacter_sp._S18_bc14__testmultiplegenomes.RAST.CDS.2187 and Psychrobacter_sp._S18_bc14__testmultiplegenomes.RAST.CDS.2187

4. UTP:N-acetyl-alpha-D-glucosamine-1-phosphate uridylyltransferase (rxn00293_c0), EC 2.7.7.23
   UTP + N-Acetyl-D-glucosamine1-phosphate -> PPi + UDP-N-acetylglucosamine  (cytosol_0)
   Genes: Psychrobacter_sp._S18_bc14__testmultiplegenomes.RAST.CDS.2187 and Psychrobacter_sp._S18_bc14__testmultiplegenomes.RAST.CDS.2187

5. UDP-N-acetyl-D-glucosamine 2-epimerase (rxn00292_c0), EC 3.2.1.183, 5.1.3.14
   H2O + UDP-N-acetylglucosamine -> UDP + N-Acetyl-D-mannosamine  (cytosol_0)
   Genes: Psychrobacter_sp._S18_bc14__testmultiplegenomes.RAST.CDS.2514

6. phosphoenolpyruvate N acetyl D mannosamine C 1 carboxyvinyltransferase phosphate hydrolysing 2 carboxy 2 oxoethyl forming (rxn01316_c0), EC 2.5.1.56, 4.1.3.19
   H2O + Phosphoenolpyruvate + N-Acetyl-D-mannosamine -> Phosphate + Neu5Ac  (cytosol_0)
   Genes: Psychrobacter_sp._S18_bc14__testmultiplegenomes.RAST.CDS.2516

7. UDP-N-acetyl-D-glucosamine 4-epimerase (rxn00295_c0), EC 5.1.3.2, 5.1.3.7
   UDP-N-acetylglucosamine <-> UDP-N-acetyl-D-galactosamine  (cytosol_0)
   Genes: Psychrobacter_sp._S18_bc14__testmultiplegenomes.RAST.CDS.3303

8. Phosphoenolpyruvate UDP N acetyl D glucosamine 1 carboxyvinyl transferase (rxn00461_c0), EC 2.5.1.7
   UDP-N-acetylglucosamine + Phosphoenolpyruvate -> Phosphate + UDP-N-acetylglucosamine enolpyruvate  (cytosol_0)
   Genes: Psychrobacter_sp._S18_bc14__testmultiplegenomes.RAST.CDS.1920 or Psychrobacter_sp._S18_bc14__testmultiplegenomes.RAST.CDS.1919

9. UDP-N-acetyl-D-glucosamine:NAD+ 6-oxidoreductase (rxn00298_c0), EC 1.1.1.136
   H2O + 2 NAD + UDP-N-acetylglucosamine <-> 2 NADH + 3 H+ + UDP-N-acetyl-D-glucosaminouronate  (cytosol_0)
   Genes: Psychrobacter_sp._S18_bc14__testmultiplegenomes.RAST.CDS.3302

10. D-Glucosamine 1-phosphate 1,6-phosphomutase (rxn01485_c0), EC 5.4.2.10
   D-Glucosamine1-phosphate <-> D-Glucosamine phosphate  (cytosol_0)
   Genes: Psychrobacter_sp._S18_bc14__testmultiplegenomes.RAST.CDS.344 or Psychrobacter_sp._S18_bc14__testmultiplegenomes.RAST.CDS.343

Genes: Psychrobacter_sp._S18_bc14__testmultiplegenomes.RAST.CDS.2514, Psychrobacter_sp._S18_bc14__testmultiplegenomes.RAST.CDS.3303, Psychrobacter_sp._S18_bc14__testmultiplegenomes.RAST.CDS.2516, Psychrobacter_sp._S18_bc14__testmultiplegenomes.RAST.CDS.440, Psychrobacter_sp._S18_bc14__testmultiplegenomes.RAST.CDS.1920, Psychrobacter_sp._S18_bc14__testmultiplegenomes.RAST.CDS.1919, Psychrobacter_sp._S18_bc14__testmultiplegenomes.RAST.CDS.2818, Psychrobacter_sp._S18_bc14__testmultiplegenomes.RAST.CDS.3302, Psychrobacter_sp._S18_bc14__testmultiplegenomes.RAST.CDS.2187, Psychrobacter_sp._S18_bc14__testmultiplegenomes.RAST.CDS.344, Psychrobacter_sp._S18_bc14__testmultiplegenomes.RAST.CDS.343